One subsystem of BPE_RA8 (Devlin-Moyer/macaw), a genome-scale metabolic model of an organism or community that the file does not name: 3 reactions and 4 genes.

- alpha-D-glucopyranose 1-phosphate <=> D-glucose-6-phosphate in the system. alpha-phosphoglucomutase (EC 5.4.2.2), encoded by BP1970 or BP3141.
- D-glucose-6-phosphate <=> beta-D-fructofuranose 6-phosphate in the system. phosphoglucose isomerase;glucose-6-phosphate isomerase;Glucose-6-phosphate isomerase;glucose 6-phosphate isomerase;phosphohexose isomerase (EC 5.3.1.9), encoded by BP3142.
- alpha-D-glucopyranose 1-phosphate + H+ + UTP <=> UDP-alpha-D-glucose + diphosphate in the system. UDP-glucose pyrophosphorylase;UTP-glucose-1-phosphate uridylyltransferase;UTP:glucose-1-phosphate uridylyltransferase;UDP-galactose/glucose pyrophosphorylase;UDP-D-glucose pyrophosphorylase;UTP--glucose-1-phosphate uridylyltransferase;UTPmdashglucose-1-phosphate uridylyltransferase (EC 2.7.7.64, 2.7.7.9), encoded by BP3403. PMID 16829585.

Genes: BP1970, BP3141, BP3142, BP3403

Subsystem: sucrose degradation II (sucrose synthase)